A KEGG organism pathway
Organism: Ketogulonicigenium robustum (Prokaryotes > Bacteria > Alphaproteobacteria > Ketogulonicigenium)
The steps and any description are KEGG's general ones. This genome's genes are matched to them by orthology.

[Reactions]
  Catechol => 2-Hydroxymuconate semialdehyde. Catechol + Oxygen <=> 2-Hydroxymuconate semialdehyde (R00816, EC 1.13.11.2). Catalysed by catechol 2,3-dioxygenase: catE (BVG79_00675), catE (BVG79_02020).
  4-Methylcatechol => 2-Hydroxy-5-methyl-cis,cis-muconic semialdehyde. 4-Methylcatechol + Oxygen <=> 2-Hydroxy-5-methyl-cis,cis-muconic semialdehyde (R05295, EC 1.13.11.2). Catalysed by catechol 2,3-dioxygenase: catE.
  trans-Cinnamate => cis-3-(3-Carboxyethenyl)-3,5-cyclohexadiene-1,2-diol. trans-Cinnamate + Oxygen + NADH + H+ <=> cis-3-(3-Carboxyethenyl)-3,5-cyclohexadiene-1,2-diol + NAD+ (R06783, EC 1.14.12.19). Catalysed by 3-phenylpropionate/trans-cinnamate dioxygenase ferredoxin reductase component: hcaD (BVG79_00317).
  2-Oxo-2,3-dihydrofuran-5-acetate => 3-Oxoadipate. 2-Oxo-2,3-dihydrofuran-5-acetate + H2O <=> 3-Oxoadipate (R02991, EC 3.1.1.24). Catalysed by 3-oxoadipate enol-lactonase: pcaD (BVG79_01946).
  3,4-Dihydroxybenzoate => 3-Carboxy-cis,cis-muconate. 3,4-Dihydroxybenzoate + Oxygen <=> 3-Carboxy-cis,cis-muconate (R01631, EC 1.13.11.3). Catalysed by protocatechuate 3,4-dioxygenase, alpha subunit: pcaG (BVG79_01943); protocatechuate 3,4-dioxygenase, beta subunit: pcaH (BVG79_01944).
  3-Carboxy-cis,cis-muconate => 2-Carboxy-2,5-dihydro-5-oxofuran-2-acetate. 2-Carboxy-2,5-dihydro-5-oxofuran-2-acetate <=> 3-Carboxy-cis,cis-muconate (R03307, EC 5.5.1.2). Catalysed by 3-carboxy-cis,cis-muconate cycloisomerase: purB (BVG79_01942).
  2-Carboxy-2,5-dihydro-5-oxofuran-2-acetate => 2-Oxo-2,3-dihydrofuran-5-acetate. 2-Carboxy-2,5-dihydro-5-oxofuran-2-acetate <=> 2-Oxo-2,3-dihydrofuran-5-acetate + CO2 (R03470, EC 4.1.1.44). Catalysed by 4-carboxymuconolactone decarboxylase: pcaC (BVG79_01945).
  4-Hydroxybenzoate => 3,4-Dihydroxybenzoate. 4-Hydroxybenzoate + Oxygen + NADPH + H+ <=> 3,4-Dihydroxybenzoate + NADP+ + H2O (R01298, EC 1.14.13.2). Catalysed by p-hydroxybenzoate 3-monooxygenase: pobA (BVG79_01939).
  2,3-Dihydroxytoluene => 2-Hydroxy-6-keto-2,4-heptadienoate. 2,3-Dihydroxytoluene + Oxygen <=> 2-Hydroxy-6-keto-2,4-heptadienoate (R04089, EC 1.13.11.2). Catalysed by catechol 2,3-dioxygenase: catE.
  3-Vinylcatechol => 2-Hydroxy-6-oxoocta-2,4,7-trienoate. 3-Vinylcatechol + Oxygen <=> 2-Hydroxy-6-oxoocta-2,4,7-trienoate (R05404, EC 1.13.11.2). Catalysed by catechol 2,3-dioxygenase: catE.
  Phenylpropanoate => cis-3-(Carboxy-ethyl)-3,5-cyclo-hexadiene-1,2-diol. Phenylpropanoate + Oxygen + NADH + H+ <=> cis-3-(Carboxy-ethyl)-3,5-cyclo-hexadiene-1,2-diol + NAD+ (R06782, EC 1.14.12.19). Catalysed by 3-phenylpropionate/trans-cinnamate dioxygenase ferredoxin reductase component: hcaD.
  1-Hydroxymethylnaphthalene => 1-Naphthaldehyde. 1-Hydroxymethylnaphthalene + NAD+ <=> 1-Naphthaldehyde + NADH + H+ (R06917, EC 1.1.1.1). Catalysed by S-(hydroxymethyl)glutathione dehydrogenase / alcohol dehydrogenase: adhC (BVG79_00155).
  (2-Naphthyl)methanol => 2-Naphthaldehyde. (2-Naphthyl)methanol + NAD+ <=> 2-Naphthaldehyde + NADH + H+ (R06927, EC 1.1.1.1). Catalysed by S-(hydroxymethyl)glutathione dehydrogenase / alcohol dehydrogenase: adhC.

This pathway is Degradation of aromatic compounds - Ketogulonicigenium robustum.
KEGG pathway kro01220
Class: Pathway map
